Organism: Homo sapiens
Category: Metabolic

Reactions and transport:
1. NADH + Dihydroxyacetone phosphate + Hydrogen Ion => NAD + Glycerol 3-phosphate; catalysed by Glycerol-3-phosphate dehydrogenase [NAD(+)], cytoplasmic (GPD1)
2. Decanoyl-CoA + Glycerol 3-phosphate => Coenzyme A + LPA(10:0/0:0); catalysed by Glycerol-3-phosphate acyltransferase 1, mitochondrial (GPAM)
3. Anteisoheneicosanoyl-CoA + LPA(10:0/0:0) => Coenzyme A + PA(10:0/a-21:0); catalysed by 1-acyl-sn-glycerol-3-phosphate acyltransferase alpha (AGPAT1)
4. Water + PA(10:0/a-21:0) => DG(10:0/a-21:0/0:0) + Phosphate; catalysed by Phosphatidate phosphatase LPIN1 (LPIN1)
5. Isoheneicosanoyl-CoA + DG(10:0/a-21:0/0:0) => Coenzyme A + TG(10:0/a-21:0/i-21:0); catalysed by Diacylglycerol O-acyltransferase 1 (DGAT1)

Linked pathways:
Glycolysis via Dihydroxyacetone phosphate

Proteins:
Glycerol-3-phosphate acyltransferase 1, mitochondrial (GPAM, Q9HCL2); Glycerol-3-phosphate dehydrogenase [NAD(+)], cytoplasmic (GPD1, P21695); 1-acyl-sn-glycerol-3-phosphate acyltransferase alpha (AGPAT1, Q99943); Diacylglycerol O-acyltransferase 1 (DGAT1, O75907); Phosphatidate phosphatase LPIN1 (LPIN1, Q14693)

Metabolites:
Anteisoheneicosanoyl-CoA; Coenzyme A; DG(10:0/a-21:0/0:0); Decanoyl-CoA; Dihydroxyacetone phosphate; Glycerol 3-phosphate; Hydrogen Ion; Isoheneicosanoyl-CoA; LPA(10:0/0:0); NAD; NADH; PA(10:0/a-21:0); Phosphate; TG(10:0/a-21:0/i-21:0); Water

Description:
A triglyceride (TG, triacylglycerol, TAG, or triacylglyceride) is an ester derived from glycerol and three fatty acids. Triglycerides are the main constituents of body fat in humans and other animals, as well as vegetable fat. They are also present in the blood to enable the bidirectional transference of adipose fat and blood glucose from the liver, and are a major component of human skin oils. (Wikipedia) De novo biosynthesis of triglycerides is also known as the phosphatidic acid pathway, and it is mainly associated with the liver and adipose tissue. All membrane-localized enzymes are coloured dark green in the image. First, dihydroxyacetone phosphate (or glycerone phosphate) from glycolysis is used by the cytosolic enzyme glycerol-3-phosphate dehydrogenase [NAD(+)] to synthesize sn-glycerol 3-phosphate. Second, the mitochondrial outer membrane enzyme glycerol-3-phosphate acyltransferase esterifies an acyl-group to the sn-1 position of sn-glycerol 3-phosphate to form 1-acyl-sn-glycerol 3-phosphate (lysophosphatidic acid or LPA). The next three steps are localized to the endoplasmic reticulum membrane. The enzyme 1-acyl-sn-glycerol-3-phosphate acyltransferase converts LPA into phosphatidic acid (1,2-diacyl-sn-glycerol 3-phosphate) by esterifying an acyl-group to the sn-2 position of the glycerol backbone. Next, magnesium-dependent phosphatidate phosphatase catalyzes the conversion of phosphatidic acid into diacylglycerol. Last, the enzyme diacylglycerol O-acyltransferase synthesizes triacylglycerol from diacylglycerol and a fatty acyl-CoA.

References:
PMID 18238778, PMID 21873652, PMID 16214399, PMID 8944226, PMID 24549054, PMID 7772607, PMID 14702039, PMID 17974005

Pathway: De Novo Triacylglycerol Biosynthesis TG(10:0/a-21:0/i-21:0) (SMP0032035, PW032934)